Path2Models BMID000000141683: Phenylpropanoid biosynthesis
Organism: Flavobacterium indicum (strain DSM 17447 / CIP 109464 / GPTSA100-9)
3 reactions and 1 gene.
The model assigns no subsystems; reactions are grouped by the KEGG pathway of their KEGG reaction, so a group may be only a fragment of its pathway. Arrows are two-way because the pipeline did not curate directions.

- 4-hydroxycinnamyl alcohol ⇌ p-hydroxyphenyl lignin in the intracellular. Donor:hydrogen-peroxide oxidoreductase (EC 1.11.1.21, 1.11.1.7), encoded by KQS_12550. KEGG R04007.
- coniferol ⇌ guaiacyl lignin in the intracellular. Donor:hydrogen-peroxide oxidoreductase (EC 1.11.1.21, 1.11.1.7), encoded by KQS_12550. KEGG R02596.
- sinapyl alcohol ⇌ syringal lignin in the intracellular. Donor:hydrogen-peroxide oxidoreductase (EC 1.11.1.21, 1.11.1.7), encoded by KQS_12550. KEGG R03919.